# beta-Lactam resistance - Moraxella sp. DOX410
KEGG pathway mow01501
Organism: Moraxella sp. DOX410 (Prokaryotes > Bacteria > other Gammaproteobacteria > Moraxella)
Genes are placed on KEGG's reference pathway by orthology. The organism may not use every step.
Only part of this genome's gene assignments is listed here.
Class: Human Diseases > Drug resistance: antimicrobial

[Interactions and regulation (reference wiring, genes placed by orthology)]
- beta-Lactam antibiotics inhibits mrdA.

[Genes]
- nagZ (RNZ41_07995): beta-N-acetylhexosaminidase [K01207; EC 3.2.1.52]
- mrdA (RNZ41_04510): penicillin-binding protein 2 [K05515; EC 3.4.16.4]
